One subsystem of AGORA2 Acinetobacter calcoaceticus ANC 3811, a genome-scale metabolic model of Acinetobacter calcoaceticus ANC 3811, version 2.01: 3 reactions and 4 genes.

reaction | equation | compartment | EC | gene rule | PMID
6, 7-Dihydropteridine Reductase | 6,7-dihydrobiopterin + H+ + NADH => NAD+ + 5,6,7,8-tetrahydrobiopterin | cytosol | 1.5.1.34 | F935_RS01590 or F935_RS04130 or F935_RS02595 | -
GTP Cyclohydrolase I | GTP + H2O => 7,8-dihydroneopterin 3-triphosphate(4-) + Formate + H+ | cytosol | 3.5.4.16 | 1217690.3.521_1.peg | -
NADPH:6, 7-Dihydropteridine Oxidoreductase Ec:1.5.1.34 | 6,7-dihydrobiopterin + H+ + NADPH => NADP+ + 5,6,7,8-tetrahydrobiopterin | cytosol | - | F935_RS01590 or F935_RS02595 or F935_RS04130 | -

Genes: F935_RS01590, F935_RS04130, F935_RS02595, 1217690.3.521_1.peg

Subsystem: Tetrahydrobiopterin metabolism